Lactobacillus salivarius strain JCM 1044 (Tjmoutinho/Lactobacillus): Cysteine and methionine metabolism
Organism: Ligilactobacillus salivarius
12 reactions and 12 genes.
The model file names no subsystems; reactions are grouped by the subsystem or pathway that their identifiers have in BiGG, VMH, KEGG or MetaCyc, so a group may be only a fragment of its pathway.

reaction | equation | compartment | EC | gene rule | PMID
rxn01021_c: Methylthioadenosine methylthioribohydrolase | H2O + 5-Methylthioadenosine <=> Adenine + 5-Methylthio-D-ribose | cytosol | 3.2.2.16, 3.2.2.9 | 1624__SBML_DOT5SBML_DOT__peg_._211 and 1624__SBML_DOT5SBML_DOT__peg_._211 | -
rxn00143_c: S-Adenosyl-L-homocysteine homocysteinylribohydrolase | H2O + S-Adenosyl-homocysteine <=> Adenine + S-Ribosylhomocysteine | cytosol | 3.2.2.9 | 1624__SBML_DOT5SBML_DOT__peg_._211 and 1624__SBML_DOT5SBML_DOT__peg_._211 | -
rxn06078_c: O-acetyl-L-homoserine acetate-lyase (L-homocysteine forming) | H2S2O3 + O-Acetyl-L-homoserine + trdrd => Acetate + H+ + Sulfite + Homocysteine + trdox | cytosol | - | 1624__SBML_DOT5SBML_DOT__peg_._1030 | -
rxn00452_c: S-Adenosyl-L-methionine:L-homocysteine S-methyltransferase | S-Adenosyl-L-methionine + Homocysteine <=> S-Adenosyl-homocysteine + L-Methionine + H+ | cytosol | 2.1.1.10 | 1624__SBML_DOT5SBML_DOT__peg_._1005 | -
rxn00126_c: ATP:L-methionine S-adenosyltransferase | H2O + ATP + L-Methionine => Phosphate + PPi + S-Adenosyl-L-methionine + H+ | cytosol | 2.5.1.6 | 1624__SBML_DOT5SBML_DOT__peg_._1553 | -
rxn05108_c: 2-keto-4-methylthiobutyrate transamination | L-Glutamate + 4-methylthio 2-oxobutyrate <=> 2-Oxoglutarate + L-Methionine | cytosol | 2.6.1.5, 2.6.1.57 | 1624__SBML_DOT5SBML_DOT__peg_._1243 | -
rxn02228_c: 3-Mercaptolactate:NAD+ oxidoreductase | NAD + 3-Mercaptolactate <=> NADH + H+ + Mercaptopyruvate | cytosol | 1.1.1.27 | 1624__SBML_DOT5SBML_DOT__peg_._1761 or 1624__SBML_DOT5SBML_DOT__peg_._696 or 1624__SBML_DOT5SBML_DOT__peg_._913 | -
rxn01304_c: Succinyl-CoA:L-homoserine O-succinyltransferase | Succinyl-CoA + L-Homoserine => CoA + O-Succinyl-L-homoserine | cytosol | 2.3.1.46 | 1624__SBML_DOT5SBML_DOT__peg_._1023 or 1624__SBML_DOT5SBML_DOT__peg_._1031 | -
rxn05957_c: O4-succinyl-L-homoserine:hydrogen sulfide S-(3-amino-3-carboxypropyl)transferase | H2S + O-Succinyl-L-homoserine => Succinate + Homocysteine | cytosol | 2.5.1.-, 2.5.1.48 | 1624__SBML_DOT5SBML_DOT__peg_._1030 | -
rxn00649_c: O3-acetyl-L-serine:hydrogen-sulfide 2-amino-2-carboxyethyltransferase | H2S + O-Acetyl-L-serine => Acetate + L-Cysteine | cytosol | 2.5.1.47, 2.5.1.65 | 1624__SBML_DOT5SBML_DOT__peg_._1024 | -
rxn00566_c: L-Cysteine hydrogen-sulfide-lyase (deaminating; pyruvate-forming) | H2O + L-Cysteine => NH3 + Pyruvate + H+ + H2S | cytosol | 4.1.99.1, 4.4.1.1, 4.4.1.28 | 1624__SBML_DOT5SBML_DOT__peg_._39 | -
rxn00952_c: O-acetyl-L-homoserine:hydrogen sulfide S-(3-amino-3-carboxypropyl)transferase | H2S + O-Acetyl-L-homoserine => Acetate + Homocysteine | cytosol | 2.5.1.49, 4.2.99.10 | 1624__SBML_DOT5SBML_DOT__peg_._1030 | -

Genes: 1624__SBML_DOT5SBML_DOT__peg_._211, 1624__SBML_DOT5SBML_DOT__peg_._1005, 1624__SBML_DOT5SBML_DOT__peg_._1024, 1624__SBML_DOT5SBML_DOT__peg_._1030, 1624__SBML_DOT5SBML_DOT__peg_._39, 1624__SBML_DOT5SBML_DOT__peg_._1553, 1624__SBML_DOT5SBML_DOT__peg_._1761, 1624__SBML_DOT5SBML_DOT__peg_._696, 1624__SBML_DOT5SBML_DOT__peg_._913, 1624__SBML_DOT5SBML_DOT__peg_._1243, 1624__SBML_DOT5SBML_DOT__peg_._1023, 1624__SBML_DOT5SBML_DOT__peg_._1031